One subsystem of KBase model GCF_000020545.1, a genome-scale metabolic model of Chlorobium phaeobacteroides BS1: 16 reactions and 13 genes.
The model file names no subsystems; reactions are grouped by the subsystem or pathway that their identifiers have in BiGG, VMH, KEGG or MetaCyc, so a group may be only a fragment of its pathway.

1. Tetrahydrobiopterin:NADP+ oxidoreductase, EC 1.1.1.153
   NADP + Tetrahydrobiopterin <-> NADPH + H+ + 6-Lactoyl-5,6,7,8-tetrahydropterin  (cytosol)
   Genes: CPHAMN1_RS05130 and CPHAMN1_RS04150

2. 6-Lactoyl-5,6,7,8-tetrahydropterin:NADP+ 2'-oxidoreductase, EC 1.1.1.153, 1.1.1.220
   NADP + 6-Lactoyl-5,6,7,8-tetrahydropterin <-> NADPH + H+ + 6-Pyruvoyltetrahydropterin  (cytosol)
   Genes: CPHAMN1_RS05130 and CPHAMN1_RS04150

3. 2-amino-4-hydroxy-6-(erythro-1,2,3-trihydroxypropyl) dihydropteridine triphosphate lyase, EC 4.2.3.12
   7,8-Dihydroneopterin 3'-triphosphate <-> Triphosphate + 6-Pyruvoyltetrahydropterin  (cytosol)
   Genes: CPHAMN1_RS07870

4. chorismate:L-glutamine aminotransferase, EC 2.6.1.85
   L-Glutamine + Chorismate <-> L-Glutamate + ADC  (cytosol)
   Genes: CPHAMN1_RS10190 or CPHAMN1_RS10190 or CPHAMN1_RS02490

5. 7,8-dihydropteroate:L-glutamate ligase (ADP-forming), EC 6.3.2.12, 6.3.2.17
   ATP + L-Glutamate + Dihydropteroate -> ADP + Phosphate + H+ + Dihydrofolate  (cytosol)
   Genes: CPHAMN1_RS02160

6. Tetrahydrofolate:L-glutamate gamma-ligase (ADP-forming), EC 6.3.2.17
   ATP + L-Glutamate + Tetrahydrofolate -> ADP + Phosphate + H+ + THF-L-glutamate  (cytosol)
   Genes: CPHAMN1_RS02160

7. 4-amino-4-deoxychorismate pyruvate-lyase, EC 4.1.3.38
   ADC -> Pyruvate + H+ + ABEE  (cytosol)
   Genes: CPHAMN1_RS02490

8. 2-amino-4-hydroxy-6-hydroxymethyl-7,8-dihydropteridine-diphosphate:4-aminobenzoate 2-amino-4-hydroxydihydropteridine-6-methenyltransferase, EC 2.5.1.15
   ABEE + 2-Amino-4-hydroxy-6-hydroxymethyl-7-8-dihydropteridinediphosphate -> PPi + H+ + Dihydropteroate  (cytosol)
   Genes: CPHAMN1_RS02530

9. 2-amino-4-hydroxy-6-hydroxymethyl-7,8-dihydropteridine:4-aminobenzoate 2-amino-4-hydroxydihydropteridine-6-methenyltransferase, EC 2.5.1.15
   ABEE + 6-hydroxymethyl dihydropterin <-> H2O + Dihydropteroate  (cytosol)
   Genes: CPHAMN1_RS02530

10. GTP 8,9-hydrolase, EC 3.5.4.16
   H2O + GTP -> Formamidopyrimidine nucleoside triphosphate  (cytosol)
   Genes: CPHAMN1_RS07875

11. formamidopyrimidine nucleoside triphosphate amidohydrolase, EC 3.5.4.16
   H2O + Formamidopyrimidine nucleoside triphosphate <-> Formate + H+ + 2,5-Diaminopyrimidine nucleoside triphosphate  (cytosol)
   Genes: CPHAMN1_RS07875

12. 2,5-Diaminopyrimidine nucleoside triphosphate mutase, EC 3.5.4.16
   2,5-Diaminopyrimidine nucleoside triphosphate <-> 2,5-Diamino-6-(5'-triphosphoryl-3',4'-trihydroxy-2'-oxopentyl)- amino-4-oxopyrimidine  (cytosol)
   Genes: CPHAMN1_RS07875

13. 2-Amino-4-hydroxy-6-(erythro-1,2,3-trihydroxypropyl) dihydropteridine triphosphate hydrolase, EC 3.5.4.16
   2,5-Diamino-6-(5'-triphosphoryl-3',4'-trihydroxy-2'-oxopentyl)- amino-4-oxopyrimidine -> H2O + 7,8-Dihydroneopterin 3'-triphosphate  (cytosol)
   Genes: CPHAMN1_RS07875

14. 2-Amino-4-hydroxy-6-(erythro-1,2,3-trihydroxypropyl) dihydropteridine triphosphate phosphohydrolase (alkaline optimum), EC 3.1.3.1
   3 H2O + 7,8-Dihydroneopterin 3'-triphosphate -> 3 Phosphate + 3 H+ + Dihydroneopterin  (cytosol)
   Genes: CPHAMN1_RS02595 and CPHAMN1_RS12860 and CPHAMN1_RS12220

15. 2-amino-4-hydroxy-6-(D-erythro-1,2,3-trihydroxypropyl)-7,8-dihydropteridine glycolaldehyde-lyase, EC 4.1.2.25
   Dihydroneopterin <-> Glycolaldehyde + 6-hydroxymethyl dihydropterin  (cytosol)
   Genes: CPHAMN1_RS10885

16. ATP:2-amino-4-hydroxy-6-hydroxymethyl-7,8-dihydropteridine 6'-pyrophosphotransferase, EC 2.7.6.3
   ATP + 6-hydroxymethyl dihydropterin <-> AMP + H+ + 2-Amino-4-hydroxy-6-hydroxymethyl-7-8-dihydropteridinediphosphate  (cytosol)
   Genes: CPHAMN1_RS10890

Genes: CPHAMN1_RS02530, CPHAMN1_RS10885, CPHAMN1_RS07875, CPHAMN1_RS05130, CPHAMN1_RS04150, CPHAMN1_RS10890, CPHAMN1_RS07870, CPHAMN1_RS02595, CPHAMN1_RS12860, CPHAMN1_RS12220, CPHAMN1_RS02490, CPHAMN1_RS10190, CPHAMN1_RS02160

Subsystem: Folate biosynthesis